Vitamin B6 metabolism in Xanthomonas oryzae pv. oryzicola BLS256
Subsystem of Path2Models BMID000000142697, a genome-scale metabolic model of Xanthomonas oryzae pv. oryzicola BLS256. It holds 15 reactions and 6 genes.
The model assigns no subsystems; reactions are grouped by the KEGG pathway of their KEGG reaction, so a group may be only a fragment of its pathway. Arrows are two-way because the pipeline did not curate directions.

1. Pyridoxamine-5'-phosphate:oxygen oxidoreductase (deaminating), EC 1.4.3.5
   H2O + pyridoxamine 5'-phosphate(1-) + dioxygen <=> NH4(+) + pyridoxal 5'-phosphate + hydrogen peroxide  (intracellular)
   Genes: XOC_1391

2. Pyridoxamine:oxygen oxidoreductase (deaminating), EC 1.4.3.5
   H2O + dioxygen + pyridoxaminium(1+) <=> NH4(+) + hydrogen peroxide + pyridoxal  (intracellular)
   Genes: XOC_1391

3. ATP:pyridoxal 5'-phosphotransferase, EC 2.7.1.35
   H(+) + pyridoxal 5'-phosphate + ADP <=> ATP + pyridoxal  (intracellular)
   Genes: XOC_1742

4. Pyridoxine:oxygen oxidoreductase (deaminating), EC 1.1.3.12, 1.4.3.5
   dioxygen + pyridoxine <=> hydrogen peroxide + pyridoxal  (intracellular)
   Genes: XOC_1391

5. Pyridoxine:NADP+ 4-oxidoreductase, EC 1.1.1.65
   H(+) + pyridoxal + NADPH <=> pyridoxine + NADP(+)  (intracellular)
   Genes: XOC_1391

6. ATP:pyridoxine 5'-phosphotransferase, EC 2.7.1.-, 2.7.1.35
   H(+) + pyridoxine 5'-phosphate(2-) + ADP <=> ATP + pyridoxine  (intracellular)
   Genes: XOC_1742

7. pyridoxine-5'-phosphate phosphohydrolase, EC 3.1.3.74
   H2O + pyridoxine 5'-phosphate(2-) <=> pyridoxine + phosphate  (intracellular)
   Genes: XOC_1742

8. pyridoxal-5'-phosphate phosphohydrolase, EC 3.1.3.74
   pyridoxal + phosphate <=> pyridoxal 5'-phosphate + H2O  (intracellular)
   Genes: XOC_1742

9. Pyridoxine 5-phosphate:oxygen oxidoreductase, EC 1.4.3.5
   dioxygen + pyridoxine 5'-phosphate(2-) <=> pyridoxal 5'-phosphate + hydrogen peroxide  (intracellular)
   Genes: XOC_1391

10. ATP:pyridoxal 5'-phosphotransferase, EC 2.7.1.35
   H(+) + pyridoxamine 5'-phosphate(1-) + ADP <=> ATP + pyridoxaminium(1+)  (intracellular)
   Genes: XOC_1742

11. pyridoxamine-5'-phosphate phosphohydrolase, EC 3.1.3.74
   H2O + pyridoxamine 5'-phosphate(1-) <=> pyridoxaminium(1+) + phosphate  (intracellular)
   Genes: XOC_1742

12. NAD-dependent threonine 4-phosphate dehydrogenase, EC 1.1.1.262
   2 H(+) + NADH(2-) + (2S)-2-amino-3-oxo-4-(phosphonatooxy)butanoate <=> 4-(phosphonooxy)-L-threonine + NAD(+)  (intracellular)
   Genes: XOC_0915

13. O-Phospho-4-hydroxy-L-threonine phospho-lyase (adding water), EC 4.2.3.1
   H2O + 4-(phosphonooxy)-L-threonine <=> 4-hydroxy-L-threonine + phosphate  (intracellular)
   Genes: XOC_2208

14. O-Phospho-4-hydroxy-L-threonine:2-oxoglutarate aminotransferase, EC 2.6.1.52
   2-oxoglutarate + 4-(phosphonooxy)-L-threonine <=> (R)-3-hydroxy-2-oxo-4-(phosphonatoooxy)butanoate + L-glutamate  (intracellular)
   Genes: XOC_2878

15. pyridoxine 5'-phosphate synthase, EC 2.6.99.2
   H(+) + 2 H2O + pyridoxine 5'-phosphate(2-) + phosphate <=> 3-ammonio-2-oxopropyl phosphate(1-) + 1-deoxy-D-xylulose 5-phosphate(2-)  (intracellular)
   Genes: XOC_0014

Genes: XOC_1391, XOC_1742, XOC_2208, XOC_0915, XOC_2878, XOC_0014